One subsystem of Path2Models BMID000000141483, a genome-scale metabolic model of Streptococcus pyogenes serotype M12 (strain MGAS2096): 1 reaction and 1 gene.
The model assigns no subsystems; reactions are grouped by the KEGG pathway of their KEGG reaction, so a group may be only a fragment of its pathway. Arrows are two-way because the pipeline did not curate directions.

reaction | equation | compartment | EC | gene rule | PMID
sedoheptulose-7-phosphate:D-glyceraldehyde-3-phosphate glycolaldehydetransferase | sedoheptulose 7-phosphate(2-) + 1-deoxy-1-imino-D-erythrose 4-phosphate ⇌ 3-amino-3-deoxy-D-fructose 6-phosphate + D-ribose 5-phosphate | intracellular | 2.2.1.-, 2.2.1.1 | MGAS2096_Spy1398 | -

Subsystem: Biosynthesis of ansamycins